Pre-synaptic neuron GSMM (SchroederLabWSU/ecMMU1868-TPS): Glycolysis/gluconeogenesis
Organism: Mus musculus
151 reactions and 78 genes.

- Ethanol + NAD+ + 0.0905245 prot_E0CXV3 -> Acetaldehyde + H+ + NADH in the cytoplasm. Alcohol dehydrogenase (ethanol) (EC 1.1.1.1, 1.1.1.71), encoded by Adh1.
- Acetaldehyde + H2O + NAD+ + 1.4112 prot_B7ZN13 -> Acetate + 2 H+ + NADH in the cytoplasm. Aldehyde dehydrogenase (acetaldehyde, NAD) (EC 1.2.1.3, 1.2.1.5), encoded by Aldh3a1.
- Acetate + ATP + CoA + 1.95501 prot_Q8K3J7 -> Acetyl Coenzyme A + AMP + Diphosphate in the cytoplasm. Acetyl-CoA synthetase (EC 6.2.1.1), encoded by Aacs.
- Acetate + ATP + CoA + 0.00233082 prot_Q8C141 -> Acetyl Coenzyme A + AMP + Diphosphate in the cytoplasm. Acetyl-CoA synthetase (EC 6.2.1.1), encoded by Acss2.
- Acetaldehyde + H2O + NAD+ + 3.24983 prot_Q3UIA4 -> Acetate + 2 H+ + NADH in the cytoplasm. Aldehyde dehydrogenase (acetaldehyde, NAD) (EC 1.2.1.3, 1.2.1.5), encoded by Aldh1a3.
- Acetaldehyde + H2O + NAD+ + 0.81152 prot_Q9CZS1 -> Acetate + 2 H+ + NADH in the cytoplasm. Aldehyde dehydrogenase (acetaldehyde, NAD) (EC 1.2.1.3, 1.2.1.5), encoded by Aldh1b1.
- Acetaldehyde + H2O + NAD+ + 0.190045 prot_E9Q1G1 -> Acetate + 2 H+ + NADH in the cytoplasm. Aldehyde dehydrogenase (acetaldehyde, NAD) (EC 1.2.1.3, 1.2.1.5), encoded by Aldh7a1.
- Acetaldehyde + H2O + NAD+ + 3.27697 prot_Q62148 -> Acetate + 2 H+ + NADH in the cytoplasm. Aldehyde dehydrogenase (acetaldehyde, NAD) (EC 1.2.1.3, 1.2.1.5), encoded by Aldh1a2.
- Acetaldehyde + H2O + NAD+ + 5.12172 prot_B1ATI0 -> Acetate + 2 H+ + NADH in the cytoplasm. Aldehyde dehydrogenase (acetaldehyde, NAD) (EC 1.2.1.3, 1.2.1.5), encoded by Aldh3a2.
- Acetaldehyde + H2O + NAD+ + 0.630674 prot_A0A087WS45 -> Acetate + 2 H+ + NADH in the cytoplasm. Aldehyde dehydrogenase (acetaldehyde, NAD) (EC 1.2.1.3, 1.2.1.5), encoded by Aldh3b3.
- Acetaldehyde + H2O + NAD+ + 0.747081 prot_E9Q3E1 -> Acetate + 2 H+ + NADH in the cytoplasm. Aldehyde dehydrogenase (acetaldehyde, NAD) (EC 1.2.1.3, 1.2.1.5), encoded by Aldh3b2.
- Acetaldehyde + H2O + NAD+ + 1.78915 prot_Q3TX25 -> Acetate + 2 H+ + NADH in the cytoplasm. Aldehyde dehydrogenase (acetaldehyde, NAD) (EC 1.2.1.3, 1.2.1.5), encoded by Aldh3b1.
- Acetaldehyde + H2O + NAD+ + 0.76802 prot_P24549 -> Acetate + 2 H+ + NADH in the cytoplasm. Aldehyde dehydrogenase (acetaldehyde, NAD) (EC 1.2.1.3, 1.2.1.5), encoded by Aldh1a1.
- Acetaldehyde + H2O + NAD+ + 0.754836 prot_A7VL18 -> Acetate + 2 H+ + NADH in the cytoplasm. Aldehyde dehydrogenase (acetaldehyde, NAD) (EC 1.2.1.3, 1.2.1.5), encoded by Aldh9a1.
- Acetaldehyde + H2O + NADP+ + 0.754836 prot_A7VL18 -> Acetate + 2 H+ + NADPH in the cytoplasm. Aldehyde dehydrogenase (acetaldehyde, NADP) (EC 1.2.1.-, 1.2.1.4, 1.2.1.5), encoded by Aldh9a1.
- Acetaldehyde + H2O + NADP+ + 1.78915 prot_Q3TX25 -> Acetate + 2 H+ + NADPH in the cytoplasm. Aldehyde dehydrogenase (acetaldehyde, NADP) (EC 1.2.1.-, 1.2.1.4, 1.2.1.5), encoded by Aldh3b1.
- Acetaldehyde + H2O + NADP+ + 1.5937 prot_B7ZN13 -> Acetate + 2 H+ + NADPH in the cytoplasm. Aldehyde dehydrogenase (acetaldehyde, NADP) (EC 1.2.1.-, 1.2.1.4, 1.2.1.5), encoded by Aldh3a1.
- Acetaldehyde + H2O + NADP+ + 3.27697 prot_Q62148 -> Acetate + 2 H+ + NADPH in the cytoplasm. Aldehyde dehydrogenase (acetaldehyde, NADP) (EC 1.2.1.-, 1.2.1.4, 1.2.1.5), encoded by Aldh1a2.
- Acetaldehyde + H2O + NADP+ + 0.573932 prot_A0A087WS45 -> Acetate + 2 H+ + NADPH in the cytoplasm. Aldehyde dehydrogenase (acetaldehyde, NADP) (EC 1.2.1.-, 1.2.1.4, 1.2.1.5), encoded by Aldh3b3.
- Acetaldehyde + H2O + NADP+ + 0.747081 prot_E9Q3E1 -> Acetate + 2 H+ + NADPH in the cytoplasm. Aldehyde dehydrogenase (acetaldehyde, NADP) (EC 1.2.1.-, 1.2.1.4, 1.2.1.5), encoded by Aldh3b2.
- Acetaldehyde + H2O + NADP+ + 5.32754 prot_B1ATI0 -> Acetate + 2 H+ + NADPH in the cytoplasm. Aldehyde dehydrogenase (acetaldehyde, NADP) (EC 1.2.1.-, 1.2.1.4, 1.2.1.5), encoded by Aldh3a2.
- Acetaldehyde + H2O + NADP+ + 0.81152 prot_Q9CZS1 -> Acetate + 2 H+ + NADPH in the cytoplasm. Aldehyde dehydrogenase (acetaldehyde, NADP) (EC 1.2.1.-, 1.2.1.4, 1.2.1.5), encoded by Aldh1b1.
- Ethanol + NAD+ + 29.922 prot_A0A087WS19 -> Acetaldehyde + H+ + NADH in the cytoplasm. Alcohol dehydrogenase (ethanol) (EC 1.1.1.1, 1.1.1.71), encoded by Adhfe1.
- Ethanol + NAD+ + 0.106876 prot_Q496S1 -> Acetaldehyde + H+ + NADH in the cytoplasm. Alcohol dehydrogenase (ethanol) (EC 1.1.1.1, 1.1.1.71), encoded by Adh4.
- Ethanol + NAD+ + 1.28027 prot_A0A1D5RMB0 -> Acetaldehyde + H+ + NADH in the cytoplasm. Alcohol dehydrogenase (ethanol) (EC 1.1.1.1, 1.1.1.71), encoded by Adh6b.
- Ethanol + NAD+ + 30.2633 prot_A0A494BB38 -> Acetaldehyde + H+ + NADH in the cytoplasm. Alcohol dehydrogenase (ethanol) (EC 1.1.1.1, 1.1.1.71), encoded by Ptgr3.
- Ethanol + NAD+ + 3.54257 prot_A0A0G2JDX2 -> Acetaldehyde + H+ + NADH in the cytoplasm. Alcohol dehydrogenase (ethanol) (EC 1.1.1.1, 1.1.1.71), encoded by Adh5.
- Ethanol + NAD+ + 0.0515736 prot_Q3UMM7 -> Acetaldehyde + H+ + NADH in the cytoplasm. Alcohol dehydrogenase (ethanol) (EC 1.1.1.1, 1.1.1.71), encoded by Adh7.
- Ethanol + NADP+ + 0.121081 prot_Q3UJW9 -> Acetaldehyde + H+ + NADPH in the cytoplasm. Alcohol dehydrogenase (ethanol, NADP) (EC 1.1.1.1, 1.1.1.184, 1.1.1.2, 1.1.1.21, 1.1.1.71), encoded by Akr1a1.
- Acetaldehyde [mitochondrion] + H2O [mitochondrion] + NAD+ [mitochondrion] + 0.81152 prot_Q9CZS1 [cytoplasm] -> Acetate [mitochondrion] + 2 H+ [mitochondrion] + NADH [mitochondrion]. Aldehyde dehydrogenase  acetylaldehyde  NAD   mitochondrial (EC 1.2.1.3, 1.2.1.5), encoded by Aldh1b1.
- Acetate [mitochondrion] + ATP [mitochondrion] + CoA [mitochondrion] + 0.00220606 prot_Q3TZ45 [cytoplasm] -> Acetyl Coenzyme A [mitochondrion] + AMP [mitochondrion] + Diphosphate [mitochondrion]. Acetyl CoA synthetase (EC 6.2.1.1), encoded by Acss1.
- Acetaldehyde [mitochondrion] + H2O [mitochondrion] + NAD+ [mitochondrion] + 0.223668 prot_A0A0G2JF60 [cytoplasm] -> Acetate [mitochondrion] + 2 H+ [mitochondrion] + NADH [mitochondrion]. Aldehyde dehydrogenase  acetylaldehyde  NAD   mitochondrial (EC 1.2.1.3, 1.2.1.5), encoded by Aldh2.
- Ethanol [peroxisome] + Hydrogen Peroxide [peroxisome] + 0.00030617 prot_P24270 [cytoplasm] -> Acetaldehyde [peroxisome] + 2 H2O [peroxisome]. Catalase A, peroxisomal (ethanol) (EC 1.11.1.6), encoded by Cat.
- Ethanol + H+ + NADPH + Oxygen + 0.113145 prot_A0A1B0GSV7 -> Acetaldehyde + 2 H2O + NADP+ in the cytoplasm. Ethanol monooxygenase, encoded by Cyp2e1.
- FAD [mitochondrion] + Glycerol 3-Phosphate [cytoplasm] + 0.690941 prot_A2AQR0 [cytoplasm] -> Dihydroxyacetone Phosphate [cytoplasm] + FADH2 [mitochondrion]. Glycerol-3-phosphate dehydrogenase (FAD), mitochondrial (EC 1.1.99.5), encoded by Gpd2.
- Dihydroxyacetone Phosphate + Glyceraldehyde 3-Phosphate + 6266.67 prot_A6ZI44 -> D-Fructose 1,6-Bisphosphate in the cytoplasm. Fructose-bisphosphate aldolase (reversible) (EC 4.1.2.13), encoded by Aldoa.
- D-Fructose 1,6-Bisphosphate + 0.209939 prot_A6ZI44 -> Dihydroxyacetone Phosphate + Glyceraldehyde 3-Phosphate in the cytoplasm. Fructose-bisphosphate aldolase (EC 4.1.2.13), encoded by Aldoa.
- Dihydroxyacetone Phosphate + Glyceraldehyde 3-Phosphate + 5471.53 prot_P05063 -> D-Fructose 1,6-Bisphosphate in the cytoplasm. Fructose-bisphosphate aldolase (reversible) (EC 4.1.2.13), encoded by Aldoc.
- D-Fructose 1,6-Bisphosphate + 0.183301 prot_P05063 -> Dihydroxyacetone Phosphate + Glyceraldehyde 3-Phosphate in the cytoplasm. Fructose-bisphosphate aldolase (EC 4.1.2.13), encoded by Aldoc.
- Dihydroxyacetone Phosphate + Glyceraldehyde 3-Phosphate + 5489.03 prot_Q3TJ66 -> D-Fructose 1,6-Bisphosphate in the cytoplasm. Fructose-bisphosphate aldolase (reversible) (EC 4.1.2.13), encoded by Aldob.
- D-Fructose 1,6-Bisphosphate + 0.183887 prot_Q3TJ66 -> Dihydroxyacetone Phosphate + Glyceraldehyde 3-Phosphate in the cytoplasm. Fructose-bisphosphate aldolase (EC 4.1.2.13), encoded by Aldob.
- Dihydroxyacetone Phosphate + 0.011626 prot_H7BXC3 -> Glyceraldehyde 3-Phosphate in the cytoplasm. Triose-phosphate isomerase (EC 5.3.1.1), encoded by Tpi1.
- Glyceraldehyde 3-Phosphate + NAD+ + Orthophosphate + 0.0458844 prot_A0A0A0MQF6 -> 3-Phospho-D-Glyceroyl Phosphate + H+ + NADH in the cytoplasm. Glyceraldehyde-3-phosphate dehydrogenase (EC 1.2.1.12, 1.2.1.59), encoded by Gapdh.
- 3-Phospho-D-Glyceroyl Phosphate + H2O + 8.25522 prot_Q14BN8 -> 3-Phospho-D-Glycerate + H+ + Orthophosphate in the cytoplasm. Acylphosphatase (EC 3.6.1.7), encoded by Rwdd2a.
- 3-Phospho-D-Glycerate + ATP + 0.00282913 prot_B0LAA9 -> 3-Phospho-D-Glyceroyl Phosphate + ADP in the cytoplasm. Phosphoglycerate kinase (EC 2.7.2.3), encoded by Pgk1.
- 3-Phospho-D-Glyceroyl Phosphate + H2O + 0.0282004 prot_P56375 -> 3-Phospho-D-Glycerate + H+ + Orthophosphate in the cytoplasm. Acylphosphatase (EC 3.6.1.7), encoded by Acyp2.
- 3-Phospho-D-Glycerate + ATP + 5.51478 prot_A0A0A6YX61 -> 3-Phospho-D-Glyceroyl Phosphate + ADP in the cytoplasm. Phosphoglycerate kinase (EC 2.7.2.3), encoded by Mia3.
- 3-Phospho-D-Glyceroyl Phosphate + H2O + 0.0411776 prot_E9QJT5 -> 3-Phospho-D-Glycerate + H+ + Orthophosphate in the cytoplasm. Acylphosphatase (EC 3.6.1.7), encoded by Acyp1.
- 3-Phospho-D-Glycerate + ATP + 0.014957 prot_P09041 -> 3-Phospho-D-Glyceroyl Phosphate + ADP in the cytoplasm. Phosphoglycerate kinase (EC 2.7.2.3), encoded by Pgk2.
- 3-Phospho-D-Glyceroyl Phosphate + 0.00260226 prot_P15327 -> 2,3-Bisphosphonato-D-Glycerate + H+ in the cytoplasm. Diphosphoglyceromutase (EC 5.4.2.4), encoded by Bpgm.
- 2,3-Bisphosphonato-D-Glycerate + H+ + 0.00260226 prot_P15327 -> 3-Phospho-D-Glyceroyl Phosphate in the cytoplasm. Diphosphoglyceromutase (reversible) (EC 5.4.2.4), encoded by Bpgm.
- 3-Phospho-D-Glyceroyl Phosphate + 0.715036 prot_Q6NWV5 -> 2,3-Bisphosphonato-D-Glycerate + H+ in the cytoplasm. Diphosphoglyceromutase (EC 5.4.2.4), encoded by Pgam1.
- 2,3-Bisphosphonato-D-Glycerate + H+ + 0.382393 prot_Q6NWV5 -> 3-Phospho-D-Glyceroyl Phosphate in the cytoplasm. Diphosphoglyceromutase (reversible) (EC 5.4.2.4), encoded by Pgam1.
- 3-Phospho-D-Glyceroyl Phosphate + 0.00250234 prot_Q5NCI4 -> 2,3-Bisphosphonato-D-Glycerate + H+ in the cytoplasm. Diphosphoglyceromutase (EC 5.4.2.4), encoded by Pgam2.
- 2,3-Bisphosphonato-D-Glycerate + H+ + 0.00250234 prot_Q5NCI4 -> 3-Phospho-D-Glyceroyl Phosphate in the cytoplasm. Diphosphoglyceromutase (reversible) (EC 5.4.2.4), encoded by Pgam2.
- 3-Phospho-D-Glyceroyl Phosphate + H+ + NADH + 0.145962 prot_A0A0A0MQF6 -> Glyceraldehyde 3-Phosphate + NAD+ + Orthophosphate in the cytoplasm. Glyceraldehyde-3-phosphate dehydrogenase (reversible) (EC 1.2.1.12, 1.2.1.59), encoded by Gapdh.
- Glyceraldehyde 3-Phosphate + NAD+ + Orthophosphate -> 3-Phospho-D-Glyceroyl Phosphate + H+ + NADH in the cytoplasm. Glyceraldehyde-3-phosphate dehydrogenase (EC 1.2.1.12, 1.2.1.59), encoded by Gapdh-ps15.
- 3-Phospho-D-Glyceroyl Phosphate + H+ + NADH -> Glyceraldehyde 3-Phosphate + NAD+ + Orthophosphate in the cytoplasm. Glyceraldehyde-3-phosphate dehydrogenase (reversible) (EC 1.2.1.12, 1.2.1.59), encoded by Gapdh-ps15.
- Glyceraldehyde 3-Phosphate + NAD+ + Orthophosphate + 0.0563189 prot_A0A0R4J0X7 -> 3-Phospho-D-Glyceroyl Phosphate + H+ + NADH in the cytoplasm. Glyceraldehyde-3-phosphate dehydrogenase (EC 1.2.1.12, 1.2.1.59), encoded by Gapdhs.
- 3-Phospho-D-Glyceroyl Phosphate + H+ + NADH + 0.179155 prot_A0A0R4J0X7 -> Glyceraldehyde 3-Phosphate + NAD+ + Orthophosphate in the cytoplasm. Glyceraldehyde-3-phosphate dehydrogenase (reversible) (EC 1.2.1.12, 1.2.1.59), encoded by Gapdhs.
- Glyceraldehyde 3-Phosphate + 0.000576605 prot_H7BXC3 -> Dihydroxyacetone Phosphate in the cytoplasm. Triose-phosphate isomerase (reversible) (EC 5.3.1.1), encoded by Tpi1.
- 3-Phospho-D-Glyceroyl Phosphate + ADP + 0.00089505 prot_B0LAA9 -> 3-Phospho-D-Glycerate + ATP in the cytoplasm. Phosphoglycerate kinase (reversible) (EC 2.7.2.3), encoded by Pgk1.
- 3-Phospho-D-Glycerate + 0.00260226 prot_P15327 -> 2-Phospho-D-Glycerate in the cytoplasm. Phosphoglycerate mutase (reversible) (EC 5.4.2.1, 5.4.2.11, 5.4.2.12), encoded by Bpgm.
- 2-Phospho-D-Glycerate -> H2O + Phosphoenolpyruvate in the cytoplasm. Enolase (EC 4.2.1.11), encoded by Eno1b.
- Deoxyguanosine-5'-Diphosphate + H+ + Phosphoenolpyruvate + 0.0145105 prot_A7MCU9 -> Deoxyguanosine-5'-Triphosphate + Pyruvate in the cytoplasm. DGTP:pyruvate 2-O-phosphotransferase, cytosol (EC 2.7.1.40), encoded by Pklr.
- H+ + NADH + 0.0212487 prot_A0A0N4SVV8 + 0.0221931 prot_A0A1B0GQX5 + Pyruvate -> (S)-Lactate + NAD+ in the cytoplasm. L-lactate dehydrogenase (reversible) (EC 1.1.1.27), encoded by Ldhb and Ldha.
- (S)-Lactate + NAD+ + 0.0903889 prot_A0A0N4SVV8 + 0.094406 prot_A0A1B0GQX5 -> H+ + NADH + Pyruvate in the cytoplasm. L-lactate dehydrogenase (EC 1.1.1.27), encoded by Ldhb and Ldha.
- H+ + NADH + 0.0422433 prot_Q8BVP2 + Pyruvate -> (S)-Lactate + NAD+ in the cytoplasm. L-lactate dehydrogenase (reversible) (EC 1.1.1.27), encoded by Ldhal6b.
- (S)-Lactate + NAD+ + 0.179697 prot_Q8BVP2 -> H+ + NADH + Pyruvate in the cytoplasm. L-lactate dehydrogenase (EC 1.1.1.27), encoded by Ldhal6b.
- H+ + NADH + 0.0221931 prot_A0A1B0GQX5 + Pyruvate -> (S)-Lactate + NAD+ in the cytoplasm. L-lactate dehydrogenase (reversible) (EC 1.1.1.27), encoded by Ldha.
- (S)-Lactate + NAD+ + 0.094406 prot_A0A1B0GQX5 -> H+ + NADH + Pyruvate in the cytoplasm. L-lactate dehydrogenase (EC 1.1.1.27), encoded by Ldha.
- H+ + NADH + 0.0212487 prot_A0A0N4SVV8 + Pyruvate -> (S)-Lactate + NAD+ in the cytoplasm. L-lactate dehydrogenase (reversible) (EC 1.1.1.27), encoded by Ldhb.
- (S)-Lactate + NAD+ + 0.0903889 prot_A0A0N4SVV8 -> H+ + NADH + Pyruvate in the cytoplasm. L-lactate dehydrogenase (EC 1.1.1.27), encoded by Ldhb.
- H+ + NADH + 0.0252944 prot_D3YVR7 + Pyruvate -> (S)-Lactate + NAD+ in the cytoplasm. L-lactate dehydrogenase (reversible) (EC 1.1.1.27), encoded by Ldhc.
- (S)-Lactate + NAD+ + 0.107598 prot_D3YVR7 -> H+ + NADH + Pyruvate in the cytoplasm. L-lactate dehydrogenase (EC 1.1.1.27), encoded by Ldhc.
- H+ + NADH + 0.155637 prot_A0A140LHE8 + Pyruvate -> (S)-Lactate + NAD+ in the cytoplasm. L-lactate dehydrogenase (reversible) (EC 1.1.1.27), encoded by Uevld.
- (S)-Lactate + NAD+ + 1.2013 prot_A0A140LHE8 -> H+ + NADH + Pyruvate in the cytoplasm. L-lactate dehydrogenase (EC 1.1.1.27), encoded by Uevld.
- H2O + Phosphoenolpyruvate -> 2-Phospho-D-Glycerate in the cytoplasm. Enolase (reversible) (EC 4.2.1.11), encoded by Eno1b.
- 2-Phospho-D-Glycerate + 0.160317 prot_P17182 -> H2O + Phosphoenolpyruvate in the cytoplasm. Enolase (EC 4.2.1.11), encoded by Eno1.
- H2O + Phosphoenolpyruvate + 0.384348 prot_P17182 -> 2-Phospho-D-Glycerate in the cytoplasm. Enolase (reversible) (EC 4.2.1.11), encoded by Eno1.
- 2-Phospho-D-Glycerate + 0.0700702 prot_J3QPZ9 -> H2O + Phosphoenolpyruvate in the cytoplasm. Enolase (EC 4.2.1.11), encoded by Eno3.
- H2O + Phosphoenolpyruvate + 0.167987 prot_J3QPZ9 -> 2-Phospho-D-Glycerate in the cytoplasm. Enolase (reversible) (EC 4.2.1.11), encoded by Eno3.
- 2-Phospho-D-Glycerate + 0.0345681 prot_A0A0N4SUI6 -> H2O + Phosphoenolpyruvate in the cytoplasm. Enolase (EC 4.2.1.11), encoded by Eno2.
- H2O + Phosphoenolpyruvate + 0.361304 prot_A0A0N4SUI6 -> 2-Phospho-D-Glycerate in the cytoplasm. Enolase (reversible) (EC 4.2.1.11), encoded by Eno2.
- 2-Phospho-D-Glycerate + 0.00260226 prot_P15327 -> 3-Phospho-D-Glycerate in the cytoplasm. Phosphoglycerate mutase (EC 5.4.2.1, 5.4.2.11, 5.4.2.12), encoded by Bpgm.
- 3-Phospho-D-Glycerate + 0.161185 prot_Q6NWV5 -> 2-Phospho-D-Glycerate in the cytoplasm. Phosphoglycerate mutase (reversible) (EC 5.4.2.1, 5.4.2.11, 5.4.2.12), encoded by Pgam1.
- 2-Phospho-D-Glycerate + 0.183147 prot_Q6NWV5 -> 3-Phospho-D-Glycerate in the cytoplasm. Phosphoglycerate mutase (EC 5.4.2.1, 5.4.2.11, 5.4.2.12), encoded by Pgam1.
- 3-Phospho-D-Glycerate + 0.00250234 prot_Q5NCI4 -> 2-Phospho-D-Glycerate in the cytoplasm. Phosphoglycerate mutase (reversible) (EC 5.4.2.1, 5.4.2.11, 5.4.2.12), encoded by Pgam2.
- 2-Phospho-D-Glycerate + 0.00250234 prot_Q5NCI4 -> 3-Phospho-D-Glycerate in the cytoplasm. Phosphoglycerate mutase (EC 5.4.2.1, 5.4.2.11, 5.4.2.12), encoded by Pgam2.
- H+ + Phosphoenolpyruvate + 0.0145105 prot_A7MCU9 + Uridine Diphosphate -> Pyruvate + Uridine-5'-TrIphosphate in the cytoplasm. Pyruvate kinase(2) (EC 2.7.1.40), encoded by Pklr.
- GDP + H+ + Phosphoenolpyruvate + 0.0145105 prot_A7MCU9 -> GTP + Pyruvate in the cytoplasm. Pyruvate kinase(3) (EC 2.7.1.40), encoded by Pklr.
- GTP + Oxaloacetate + 0.356883 prot_Q8BSX3 -> CO2 + GDP + Phosphoenolpyruvate in the cytoplasm. Phosphoenolpyruvate carboxykinase (GTP) (EC 4.1.1.32), encoded by Pck1.
- Cytidine-5'-DIphosphate + H+ + Phosphoenolpyruvate + 0.0145105 prot_A7MCU9 -> Cytidine-5'-Triphosphate + Pyruvate in the cytoplasm. Pyruvate kinase(4) (EC 2.7.1.40), encoded by Pklr.
- ADP + H+ + Phosphoenolpyruvate + 0.013594 prot_P52480 -> ATP + Pyruvate in the cytoplasm. Pyruvate kinase (EC 2.7.1.40), encoded by Pkm.
- ADP + H+ + Phosphoenolpyruvate + 0.0145105 prot_A7MCU9 -> ATP + Pyruvate in the cytoplasm. Pyruvate kinase (EC 2.7.1.40), encoded by Pklr.
- Deoxyadenosine Diphosphate + H+ + Phosphoenolpyruvate + 0.0145105 prot_A7MCU9 -> Deoxyadenosine Triphosphate + Pyruvate in the cytoplasm. DATP:pyruvate O2-phosphotransferase Purine metabolism EC:2.7.1.40, encoded by Pklr.
- Deoxyadenosine Triphosphate + D-Glucose + 0.0066568 prot_Q6LE83 -> Deoxyadenosine Diphosphate + D-Glucose 6-Phosphate + H+ in the cytoplasm. Glycolysis / Glyconeogenesis EC:2.7.1.1 (EC 2.7.1.2), encoded by Gck.
- D-Glucose 6-Phosphate + 0.00594444 prot_A0A0U1RQ18 -> Beta-D-Glucose-6-Phosphate in the cytoplasm. Alpha-D-Glucose 6-Phosphate Ketol-Isomerase (reversible), encoded by Gpi1.
- Beta-D-Glucose-6-Phosphate + 0.00571581 prot_A0A0U1RQ18 -> D-Glucose 6-Phosphate in the cytoplasm. Alpha-D-Glucose 6-Phosphate Ketol-Isomerase, encoded by Gpi1.
- D-Glucose 6-Phosphate + 0.00594444 prot_A0A0U1RQ18 -> D-Fructose 6-Phosphate in the cytoplasm. Glucose-6-phosphate isomerase (EC 5.3.1.9), encoded by Gpi1.
- D-Fructose 6-Phosphate + 0.0091453 prot_A0A0U1RQ18 -> Beta-D-Glucose-6-Phosphate in the cytoplasm. Beta-D-Glucose 6-Phosphate Ketol-Isomerase (reversible), encoded by Gpi1.
- Beta-D-Glucose-6-Phosphate + 0.00571581 prot_A0A0U1RQ18 -> D-Fructose 6-Phosphate in the cytoplasm. Beta-D-Glucose 6-Phosphate Ketol-Isomerase, encoded by Gpi1.
- ATP + D-Fructose 6-Phosphate + 0.396051 prot_Q8C605 -> ADP + D-Fructose 1,6-Bisphosphate + H+ in the cytoplasm. Phosphofructokinase (EC 2.7.1.11), encoded by Pfkp.
- D-Fructose 1,6-Bisphosphate + H2O + 3.97603 prot_P35846 -> D-Fructose 6-Phosphate + Orthophosphate in the cytoplasm. Fructose-bisphosphatase (EC 3.1.3.11), encoded by Fbp1.
- ATP + D-Fructose 6-Phosphate + 1.58074 prot_P12382 -> ADP + D-Fructose 1,6-Bisphosphate + H+ in the cytoplasm. Phosphofructokinase (EC 2.7.1.11), encoded by Pfkl.
- D-Fructose 1,6-Bisphosphate + H2O + 1.73892 prot_Q05685 -> D-Fructose 6-Phosphate + Orthophosphate in the cytoplasm. Fructose-bisphosphatase (EC 3.1.3.11), encoded by Fbp2.
- ATP + D-Fructose 6-Phosphate + 0.395185 prot_P12382 + 0.396051 prot_Q8C605 -> ADP + D-Fructose 1,6-Bisphosphate + H+ in the cytoplasm. Phosphofructokinase (EC 2.7.1.11), encoded by Pfkp and Pfkl.
- ATP + D-Fructose 6-Phosphate + 0.394764 prot_P47857 + 0.396051 prot_Q8C605 -> ADP + D-Fructose 1,6-Bisphosphate + H+ in the cytoplasm. Phosphofructokinase (EC 2.7.1.11), encoded by Pfkp and Pfkm.
- ATP + D-Fructose 6-Phosphate + 1.57906 prot_P47857 -> ADP + D-Fructose 1,6-Bisphosphate + H+ in the cytoplasm. Phosphofructokinase (EC 2.7.1.11), encoded by Pfkm.
- ATP + D-Fructose 6-Phosphate + 1.18556 prot_P12382 + 0.394764 prot_P47857 -> ADP + D-Fructose 1,6-Bisphosphate + H+ in the cytoplasm. Phosphofructokinase (EC 2.7.1.11), encoded by Pfkl and Pfkm.
- ATP + D-Fructose 6-Phosphate + 1.18556 prot_P12382 + 0.394764 prot_P47857 -> ADP + D-Fructose 1,6-Bisphosphate + H+ in the cytoplasm. Phosphofructokinase (EC 2.7.1.11), encoded by Pfkm and Pfkl.
- D-Fructose 6-Phosphate + 0.0091453 prot_A0A0U1RQ18 -> D-Glucose 6-Phosphate in the cytoplasm. Glucose-6-phosphate isomerase (reversible) (EC 5.3.1.9), encoded by Gpi1.
- D-Glucose 6-Phosphate + 3.03856 prot_A2CEK3 -> D-Glucose 1-Phosphate in the cytoplasm. Phosphoglucomutase (reversible) (EC 5.4.2.2, 5.4.2.5, 5.4.2.8), encoded by Pgm1.
- D-Glucose 1-Phosphate + 1.92241 prot_A2CEK3 -> D-Glucose 6-Phosphate in the cytoplasm. Phosphoglucomutase (EC 5.4.2.2, 5.4.2.5, 5.4.2.8), encoded by Pgm1.
- D-Glucose 6-Phosphate + 3.03856 prot_A2CEK3 -> D-Glucose 1-Phosphate in the cytoplasm. Phosphoglucomutase (reversible) (EC 5.4.2.2, 5.4.2.5, 5.4.2.8), encoded by Pgm2.
- D-Glucose 1-Phosphate + 1.92241 prot_A2CEK3 -> D-Glucose 6-Phosphate in the cytoplasm. Phosphoglucomutase (EC 5.4.2.2, 5.4.2.5, 5.4.2.8), encoded by Pgm2.
- Deoxyadenosine Triphosphate + D-Glucose + 18.1358 prot_B4YB29 -> Deoxyadenosine Diphosphate + D-Glucose 6-Phosphate + H+ in the cytoplasm. Glycolysis / Glyconeogenesis EC:2.7.1.1 (EC 2.7.1.2), encoded by Hk1.
- Deoxyadenosine Triphosphate + D-Glucose + 0.00170162 prot_E9Q9M6 -> Deoxyadenosine Diphosphate + D-Glucose 6-Phosphate + H+ in the cytoplasm. Glycolysis / Glyconeogenesis EC:2.7.1.1 (EC 2.7.1.2), encoded by Hk2.
- Deoxyadenosine Triphosphate + D-Glucose + 0.0114455 prot_D3Z2E4 -> Deoxyadenosine Diphosphate + D-Glucose 6-Phosphate + H+ in the cytoplasm. Glycolysis / Glyconeogenesis EC:2.7.1.1 (EC 2.7.1.2), encoded by Hk3.
- 3-Phospho-D-Glyceroyl Phosphate + ADP + 455.486 prot_A0A0A6YX61 -> 3-Phospho-D-Glycerate + ATP in the cytoplasm. Phosphoglycerate kinase (reversible) (EC 2.7.2.3), encoded by Mia3.
- 3-Phospho-D-Glyceroyl Phosphate + ADP + 0.00473193 prot_P09041 -> 3-Phospho-D-Glycerate + ATP in the cytoplasm. Phosphoglycerate kinase (reversible) (EC 2.7.2.3), encoded by Pgk2.
- 2,3-Bisphosphonato-D-Glycerate + H2O + 0.00260226 prot_P15327 -> 3-Phospho-D-Glycerate + Orthophosphate in the cytoplasm. Diphosphoglycerate phosphatase, encoded by Bpgm.
- 2,3-Bisphosphonato-D-Glycerate + H2O + 0.382393 prot_Q6NWV5 -> 3-Phospho-D-Glycerate + Orthophosphate in the cytoplasm. Diphosphoglycerate phosphatase, encoded by Pgam1.
- 2,3-Bisphosphonato-D-Glycerate + H2O + 0.00250234 prot_Q5NCI4 -> 3-Phospho-D-Glycerate + Orthophosphate in the cytoplasm. Diphosphoglycerate phosphatase, encoded by Pgam2.
- ATP + D-Glucose + 18.1358 prot_B4YB29 -> ADP + D-Glucose 6-Phosphate + H+ in the cytoplasm. Hexokinase (D-glucose:ATP) (EC 2.7.1.1, 2.7.1.2), encoded by Hk1.
- ATP + D-Glucose + 0.533934 prot_Q91W97 -> ADP + D-Glucose 6-Phosphate + H+ in the cytoplasm. Hexokinase (D-glucose:ATP) (EC 2.7.1.1, 2.7.1.2), encoded by Hkdc1.
- ATP + D-Glucose + 0.0066568 prot_Q6LE83 -> ADP + D-Glucose 6-Phosphate + H+ in the cytoplasm. Hexokinase (D-glucose:ATP) (EC 2.7.1.1, 2.7.1.2), encoded by Gck.
- ATP + D-Glucose + 0.00170162 prot_E9Q9M6 -> ADP + D-Glucose 6-Phosphate + H+ in the cytoplasm. Hexokinase (D-glucose:ATP) (EC 2.7.1.1, 2.7.1.2), encoded by Hk2.
- ATP + D-Glucose + 0.0120294 prot_D3Z2E4 -> ADP + D-Glucose 6-Phosphate + H+ in the cytoplasm. Hexokinase (D-glucose:ATP) (EC 2.7.1.1, 2.7.1.2), encoded by Hk3.
- CoA [mitochondrion] + NAD+ [mitochondrion] + 0.0915713 prot_A2AWH7 [cytoplasm] + 0.17252 prot_P35487 [cytoplasm] + 0.216973 prot_Q3TIE8 [cytoplasm] + 0.269997 prot_Q8BMF4 [cytoplasm] + 0.154733 prot_Q9D051 [cytoplasm] + Pyruvate [mitochondrion] -> Acetyl Coenzyme A [mitochondrion] + CO2 [mitochondrion] + NADH [mitochondrion]. Pyruvate dehydrogenase (EC 1.2.1.51, 1.2.4.1, 1.8.1.4, 2.3.1.12), encoded by Dld and Pdhx and Pdha2 and Pdhb and Dlat.
- CoA [mitochondrion] + NAD+ [mitochondrion] + 0.0915713 prot_A2AWH7 [cytoplasm] + 0.171801 prot_P35486 [cytoplasm] + 0.216973 prot_Q3TIE8 [cytoplasm] + 0.269997 prot_Q8BMF4 [cytoplasm] + 0.154733 prot_Q9D051 [cytoplasm] + Pyruvate [mitochondrion] -> Acetyl Coenzyme A [mitochondrion] + CO2 [mitochondrion] + NADH [mitochondrion]. Pyruvate dehydrogenase (EC 1.2.1.51, 1.2.4.1, 1.8.1.4, 2.3.1.12), encoded by Dld and Pdhx and Pdha1 and Pdhb and Dlat.
- GTP [mitochondrion] + Oxaloacetate [mitochondrion] + 0.0178565 prot_A0PJG3 [cytoplasm] -> CO2 [mitochondrion] + GDP [mitochondrion] + Phosphoenolpyruvate [mitochondrion]. Phosphoenolpyruvate carboxykinase (GTP) (EC 4.1.1.32), encoded by Pck2.
- GTP [mitochondrion] + Oxaloacetate [mitochondrion] + 0.356883 prot_Q8BSX3 [cytoplasm] -> CO2 [mitochondrion] + GDP [mitochondrion] + Phosphoenolpyruvate [mitochondrion]. Phosphoenolpyruvate carboxykinase (GTP) (EC 4.1.1.32), encoded by Pck1.
- D-Glucose + Iinosine-5'-Triphosphate + 0.0066568 prot_Q6LE83 -> D-Glucose 6-Phosphate + H+ + Inosine-5'-Diphosphate in the cytoplasm. Glycolysis / Glyconeogenesis EC:2.7.1.1, encoded by Gck.
- D-Glucose + Iinosine-5'-Triphosphate + 18.1358 prot_B4YB29 -> D-Glucose 6-Phosphate + H+ + Inosine-5'-Diphosphate in the cytoplasm. Glycolysis / Glyconeogenesis EC:2.7.1.1, encoded by Hk1.
- D-Glucose + Iinosine-5'-Triphosphate + 0.00170162 prot_E9Q9M6 -> D-Glucose 6-Phosphate + H+ + Inosine-5'-Diphosphate in the cytoplasm. Glycolysis / Glyconeogenesis EC:2.7.1.1, encoded by Hk2.
- D-Glucose + Iinosine-5'-Triphosphate + 0.0120294 prot_D3Z2E4 -> D-Glucose 6-Phosphate + H+ + Inosine-5'-Diphosphate in the cytoplasm. Glycolysis / Glyconeogenesis EC:2.7.1.1, encoded by Hk3.
- Carbamoyl Phosphate [endoplasmic_reticulum] + D-Glucose [endoplasmic_reticulum] + H+ [endoplasmic_reticulum] + 0.0160607 prot_P35576 [cytoplasm] -> CO2 [endoplasmic_reticulum] + D-Glucose 6-Phosphate [endoplasmic_reticulum] + Ammonium [endoplasmic_reticulum]. Carbamoyl phosphate phosphotransferase, endoplasmic reticulum, encoded by G6pc1.
- D-Glucose 6-Phosphate [endoplasmic_reticulum] + H2O [endoplasmic_reticulum] + 0.0161433 prot_Q9Z186 [cytoplasm] -> D-Glucose [endoplasmic_reticulum] + Orthophosphate [endoplasmic_reticulum]. Glucose-6-phosphate phosphatase, edoplasmic reticular (EC 3.1.3.58, 3.1.3.9), encoded by G6pc2.
- Carbamoyl Phosphate [endoplasmic_reticulum] + D-Glucose [endoplasmic_reticulum] + H+ [endoplasmic_reticulum] + 0.0161433 prot_Q9Z186 [cytoplasm] -> CO2 [endoplasmic_reticulum] + D-Glucose 6-Phosphate [endoplasmic_reticulum] + Ammonium [endoplasmic_reticulum]. Carbamoyl phosphate phosphotransferase, endoplasmic reticulum, encoded by G6pc2.
- D-Glucose 6-Phosphate [endoplasmic_reticulum] + H2O [endoplasmic_reticulum] + 0.0160607 prot_P35576 [cytoplasm] -> D-Glucose [endoplasmic_reticulum] + Orthophosphate [endoplasmic_reticulum]. Glucose-6-phosphate phosphatase, edoplasmic reticular (EC 3.1.3.58, 3.1.3.9), encoded by G6pc1.
- Carbamoyl Phosphate [endoplasmic_reticulum] + D-Glucose [endoplasmic_reticulum] + H+ [endoplasmic_reticulum] + 0.0153897 prot_Q6NSQ9 [cytoplasm] -> CO2 [endoplasmic_reticulum] + D-Glucose 6-Phosphate [endoplasmic_reticulum] + Ammonium [endoplasmic_reticulum]. Carbamoyl phosphate phosphotransferase, endoplasmic reticulum, encoded by G6pc3.
- D-Glucose 6-Phosphate [endoplasmic_reticulum] + H2O [endoplasmic_reticulum] + 0.0153897 prot_Q6NSQ9 [cytoplasm] -> D-Glucose [endoplasmic_reticulum] + Orthophosphate [endoplasmic_reticulum]. Glucose-6-phosphate phosphatase, edoplasmic reticular (EC 3.1.3.58, 3.1.3.9), encoded by G6pc3.
- (S)-Lactate [peroxisome] + NAD+ [peroxisome] + 0.0903889 prot_A0A0N4SVV8 [cytoplasm] -> H+ [peroxisome] + NADH [peroxisome] + Pyruvate [peroxisome]. (S)-Lactate:NAD+ oxidoreductase Glycolysis / Gluconeogenesis / Pyruvate metabolism EC:1.1.1.27, encoded by Ldhb.
- H+ [peroxisome] + NADH [peroxisome] + 0.0212487 prot_A0A0N4SVV8 [cytoplasm] + Pyruvate [peroxisome] -> (S)-Lactate [peroxisome] + NAD+ [peroxisome]. (S)-Lactate:NAD+ oxidoreductase Glycolysis / Gluconeogenesis / Pyruvate metabolism EC:1.1.1.27 (reversible), encoded by Ldhb.
- (S)-Lactate [peroxisome] + NAD+ [peroxisome] + 0.094406 prot_A0A1B0GQX5 [cytoplasm] -> H+ [peroxisome] + NADH [peroxisome] + Pyruvate [peroxisome]. (S)-Lactate:NAD+ oxidoreductase Glycolysis / Gluconeogenesis / Pyruvate metabolism EC:1.1.1.27, encoded by Ldha.
- H+ [peroxisome] + NADH [peroxisome] + 0.0221931 prot_A0A1B0GQX5 [cytoplasm] + Pyruvate [peroxisome] -> (S)-Lactate [peroxisome] + NAD+ [peroxisome]. (S)-Lactate:NAD+ oxidoreductase Glycolysis / Gluconeogenesis / Pyruvate metabolism EC:1.1.1.27 (reversible), encoded by Ldha.
- (S)-Lactate [peroxisome] + NAD+ [peroxisome] + 0.107598 prot_D3YVR7 [cytoplasm] -> H+ [peroxisome] + NADH [peroxisome] + Pyruvate [peroxisome]. (S)-Lactate:NAD+ oxidoreductase Glycolysis / Gluconeogenesis / Pyruvate metabolism EC:1.1.1.27, encoded by Ldhc.
- H+ [peroxisome] + NADH [peroxisome] + 0.0252944 prot_D3YVR7 [cytoplasm] + Pyruvate [peroxisome] -> (S)-Lactate [peroxisome] + NAD+ [peroxisome]. (S)-Lactate:NAD+ oxidoreductase Glycolysis / Gluconeogenesis / Pyruvate metabolism EC:1.1.1.27 (reversible), encoded by Ldhc.
- Glycerol 3-Phosphate [peroxisome] + NAD+ [peroxisome] + 0.0250933 prot_E0CXN5 [cytoplasm] -> Dihydroxyacetone Phosphate [peroxisome] + H+ [peroxisome] + NADH [peroxisome]. Sn-Glycerol-3-phosphate:NAD+ 2-oxidoreductase Glycerophospholipid metabolism EC:1.1.1.8 (EC 1.1.1.94), encoded by Gpd1.
- Dihydroxyacetone Phosphate [peroxisome] + H+ [peroxisome] + NADH [peroxisome] + 0.0250933 prot_E0CXN5 [cytoplasm] -> Glycerol 3-Phosphate [peroxisome] + NAD+ [peroxisome]. Sn-Glycerol-3-phosphate:NAD+ 2-oxidoreductase Glycerophospholipid metabolism EC:1.1.1.8 (reversible) (EC 1.1.1.94), encoded by Gpd1.